# Cardiolipin Biosynthesis CL(8:0/a-17:0/20:0/i-21:0) (PW431415)

Organism: Mus musculus
Category: Metabolic
Propagated by homology from PW371716

## Summary
Cardiolipin (CL) is an important component of the inner mitochondrial membrane where it constitutes about 20% of the total lipid composition. It is essential for the optimal function of numerous enzymes that are involved in mitochondrial energy metabolism (Wikipedia). Cardiolipin biosynthesis occurs mainly in the mitochondria, but there also exists an alternative synthesis route for CDP-diacylglycerol that takes place in the endoplasmic reticulum. This second route may supplement this pathway. All membrane-localized enzymes are coloured dark green in the image. First, dihydroxyacetone phosphate (or glycerone phosphate) from glycolysis is used by the cytosolic enzyme glycerol-3-phosphate dehydrogenase [NAD(+)] to synthesize sn-glycerol 3-phosphate. Second, the mitochondrial outer membrane enzyme glycerol-3-phosphate acyltransferase esterifies an acyl-group to the sn-1 position of sn-glycerol 3-phosphate to form 1-acyl-sn-glycerol 3-phosphate (lysophosphatidic acid or LPA). Third, the enzyme 1-acyl-sn-glycerol-3-phosphate acyltransferase converts LPA into phosphatidic acid (PA or 1,2-diacyl-sn-glycerol 3-phosphate) by esterifying an acyl-group to the sn-2 position of the glycerol backbone. PA is then transferred to the inner mitochondrial membrane to continue cardiolipin synthesis. Fourth, magnesium-dependent phosphatidate cytidylyltransferase catalyzes the conversion of PA into CDP-diacylglycerol. Fifth, CDP-diacylglycerol--glycerol-3-phosphate 3-phosphatidyltransferase synthesizes phosphatidylglycerophosphate (PGP). Sixth, phosphatidylglycerophosphatase and protein-tyrosine phosphatase dephosphorylates PGP to form phosphatidylglycerol (PG). Last, cardiolipin synthase catalyzes the synthesis of cardiolipin by transferring a phosphatidyl group from a second CDP-diacylglycerol to PG. It requires a divalent metal cation cofactor.

## Reactions among these elements
1. Dihydroxyacetone phosphate + NADH => Glycerol 3-phosphate + NAD; catalyst: Glycerol-3-phosphate dehydrogenase [NAD(+)], cytoplasmic (Gpd1)
2. Octanoyl-CoA + Glycerol 3-phosphate => Coenzyme A + LysoPA(8:0/0:0); catalyst: Glycerol-3-phosphate acyltransferase (Gpam)
3. LysoPA(8:0/0:0) + Anteisoheptadecanoyl-CoA => Coenzyme A + PA(8:0/a-17:0); catalyst: 1-Acyl-sn-glycerol-3-phosphate acyltransferase epsilon

## Proteins
Glycerol-3-phosphate dehydrogenase [NAD(+)], cytoplasmic (Gpd1, P13707); Glycerol-3-phosphate dehydrogenase [NAD(+)], cytoplasmic (Gpd1, Q5DTS5); 1-Acyl-sn-glycerol-3-phosphate acyltransferase epsilon (Agpat5, Q9D1E8); 1-acyl-sn-glycerol-3-phosphate acyltransferase epsilon (Agpat5, Q8CGN6); Phosphatidate cytidylyltransferase 2 (Cds2, Q99L43); Phosphatidate cytidylyltransferase 2 (Cds2, Q6NSU1); CDP-diacylglycerol--glycerol-3-phosphate 3-phosphatidyltransferase, mitochondrial (Pgs1, Q8BHF7); CDP-diacylglycerol--glycerol-3-phosphate 3-phosphatidyltransferase, mitochondrial (Pgs1, Q8R4R7); Phosphatidylglycerophosphatase and protein-tyrosine phosphatase 1 (Ptpmt1, Q66GT5); Phosphatidylglycerophosphatase and protein-tyrosine phosphatase 1 (Ptpmt1, Q9D622); Glycerol-3-phosphate acyltransferase; Cardiolipin synthase

## Genes in the diagram
Gpam, Crls1

## Metabolites
Anteisoheptadecanoyl-CoA; Coenzyme A; Cytidine monophosphate; Cytidine triphosphate; Dihydroxyacetone phosphate; Glycerol 3-phosphate; Hydrogen Ion; LysoPA(8:0/0:0); NAD; NADH; Octanoyl-CoA; PA(8:0/a-17:0); PG(16:0/16:0); Phosphate; Pyrophosphate; Water